Transport, periplasmatic in Escherichia coli DEC8A (part 6 of 6)
Subsystem of AGORA2 Escherichia coli DEC8A, a genome-scale metabolic model of Escherichia coli DEC8A, version 2.01. It holds 1146 reactions.

- proton [periplasm] + SCH 57871 Glucuronide [periplasm] → proton [cytosol] + SCH 57871 Glucuronide [cytosol]. Glucuronate transport in via proton symport SCH 57871 Glucuronide, periplasmatic, no gene assigned.
- SCH 57871 [cytosol] → SCH 57871 [periplasm]. beta-glucuronidase reaction product export SCH 57871, periplasmatic, no gene assigned.
- SCH 57871 [extracellular space] ⇌ SCH 57871 [periplasm]. SCH 57871 diffusion extracellular to periplasm, no gene assigned.
- selenite [extracellular space] ⇌ selenite [periplasm]. selenite diffusion extracellular to periplasm, no gene assigned.
- selenate [extracellular space] ⇌ selenate [periplasm]. selenate diffusion extracellular to periplasm, no gene assigned.
- D-serine [extracellular space] ⇌ D-serine [periplasm]. D-serine diffusion extracellular to periplasm, no gene assigned.
- proton [periplasm] + D-serine [periplasm] ⇌ proton [cytosol] + D-serine [cytosol]. d_Serine transport via proton symport, periplasmatic, no gene assigned.
- L-serine [extracellular space] ⇌ L-serine [periplasm]. L-serine diffusion extracellular to periplasm, no gene assigned.
- proton [periplasm] + L-serine [periplasm] → proton [cytosol] + L-serine [cytosol]. Major Facilitator (Mfs) Tcdb:2.A.18.8.1, periplasmatic, no gene assigned.
- L-serine [periplasm] ⇌ L-serine [cytosol]. Major Facilitator (Mfs) Tcdb:2.A.1.44.1, periplasmatic, no gene assigned.
- Nw 1689 Acyl Glucuronide [extracellular space] ⇌ Nw 1689 Acyl Glucuronide [periplasm]. Nw 1689 Acyl Glucuronide diffusion extracellular to periplasm, no gene assigned.
- proton [periplasm] + Nw 1689 Acyl Glucuronide [periplasm] → proton [cytosol] + Nw 1689 Acyl Glucuronide [cytosol]. Glucuronate transport in via proton symport Nw 1689 Acyl Glucuronide, periplasmatic, no gene assigned.
- Nw 1689 (N-Dealkylated Safinamide) [cytosol] → Nw 1689 (N-Dealkylated Safinamide) [periplasm]. beta-glucuronidase reaction product export Nw 1689 (N-Dealkylated Safinamide), periplasmatic, no gene assigned.
- Nw 1689 (N-Dealkylated Safinamide) [extracellular space] ⇌ Nw 1689 (N-Dealkylated Safinamide) [periplasm]. Nw 1689 (N-Dealkylated Safinamide) diffusion extracellular to periplasm, no gene assigned.
- Sulfathiazole Glucuronide [extracellular space] ⇌ Sulfathiazole Glucuronide [periplasm]. Sulfathiazole Glucuronide diffusion extracellular to periplasm, no gene assigned.
- proton [periplasm] + Sulfathiazole Glucuronide [periplasm] → proton [cytosol] + Sulfathiazole Glucuronide [cytosol]. Glucuronate transport in via proton symport Sulfathiazole Glucuronide, periplasmatic, no gene assigned.
- Sulfathiazole [cytosol] → Sulfathiazole [periplasm]. beta-glucuronidase reaction product export Sulfathiazole, periplasmatic, no gene assigned.
- Sulfathiazole [extracellular space] ⇌ Sulfathiazole [periplasm]. Sulfathiazole diffusion extracellular to periplasm, no gene assigned.
- Siroheme [extracellular space] ⇌ Siroheme [periplasm]. Siroheme diffusion extracellular to periplasm, no gene assigned.
- ATP [cytosol] + Water [cytosol] + Siroheme [periplasm] → ADP [cytosol] + proton [cytosol] + hydrogenphosphate [cytosol] + Siroheme [cytosol]. Siroheme transport via ABC system, periplasmatic, no gene assigned.
- simvastatin-acyl-glucuronide [extracellular space] ⇌ simvastatin-acyl-glucuronide [periplasm]. simvastatin-acyl-glucuronide diffusion extracellular to periplasm, no gene assigned.
- proton [periplasm] + simvastatin-acyl-glucuronide [periplasm] → proton [cytosol] + simvastatin-acyl-glucuronide [cytosol]. Glucuronate transport in via proton symport simvastatin-acyl-glucuronide, periplasmatic, no gene assigned.
- 2-Sulfamoylacetylphenol Glucuronide [extracellular space] ⇌ 2-Sulfamoylacetylphenol Glucuronide [periplasm]. 2-Sulfamoylacetylphenol Glucuronide diffusion extracellular to periplasm, no gene assigned.
- proton [periplasm] + 2-Sulfamoylacetylphenol Glucuronide [periplasm] → proton [cytosol] + 2-Sulfamoylacetylphenol Glucuronide [cytosol]. Glucuronate transport in via proton symport 2-Sulfamoylacetylphenol Glucuronide, periplasmatic, no gene assigned.
- 2-Sulfamoylacetylphenol [cytosol] → 2-Sulfamoylacetylphenol [periplasm]. beta-glucuronidase reaction product export 2-Sulfamoylacetylphenol, periplasmatic, no gene assigned.
- 2-Sulfamoylacetylphenol [extracellular space] ⇌ 2-Sulfamoylacetylphenol [periplasm]. 2-Sulfamoylacetylphenol diffusion extracellular to periplasm, no gene assigned.
- simvastatin dihydroxy acid form [cytosol] → simvastatin dihydroxy acid form [periplasm]. beta-glucuronidase reaction product export simvastatin dihydroxy acid form, periplasmatic, no gene assigned.
- simvastatin dihydroxy acid form [extracellular space] ⇌ simvastatin dihydroxy acid form [periplasm]. simvastatin dihydroxy acid form diffusion extracellular to periplasm, no gene assigned.
- SN38 glucuronide [extracellular space] ⇌ SN38 glucuronide [periplasm]. SN38 glucuronide diffusion extracellular to periplasm, no gene assigned.
- proton [periplasm] + SN38 glucuronide [periplasm] → proton [cytosol] + SN38 glucuronide [cytosol]. Glucuronate transport in via proton symport SN38 glucuronide, periplasmatic, no gene assigned.
- SN-38 [cytosol] → SN-38 [periplasm]. beta-glucuronidase reaction product export SN-38 (active metabolite of irinotecan), periplasmatic, no gene assigned.
- SN-38 [extracellular space] ⇌ SN-38 [periplasm]. SN-38 diffusion extracellular to periplasm, no gene assigned.
- sulfate [extracellular space] ⇌ sulfate [periplasm]. sulfate diffusion extracellular to periplasm, no gene assigned.
- proton [periplasm] + sulfate [periplasm] ⇌ proton [cytosol] + sulfate [cytosol]. sulfate transport in via proton symport, periplasmatic, no gene assigned.
- ATP [cytosol] + Water [cytosol] + sulfate [periplasm] → ADP [cytosol] + proton [cytosol] + hydrogenphosphate [cytosol] + sulfate [cytosol]. sulfate transport via ABC system, periplasmatic (EC 3.6.3.25), no gene assigned.
- Spermidine [extracellular space] ⇌ Spermidine [periplasm]. Spermidine diffusion extracellular to periplasm, no gene assigned.
- ATP [cytosol] + Water [cytosol] + Spermidine [periplasm] → ADP [cytosol] + proton [cytosol] + hydrogenphosphate [cytosol] + Spermidine [cytosol]. spermidine transport via ABC system, periplasmatic (EC 3.6.3.31), no gene assigned.
- Sulfinpyrazone Glucuronide [extracellular space] ⇌ Sulfinpyrazone Glucuronide [periplasm]. Sulfinpyrazone Glucuronide diffusion extracellular to periplasm, no gene assigned.
- proton [periplasm] + Sulfinpyrazone Glucuronide [periplasm] → proton [cytosol] + Sulfinpyrazone Glucuronide [cytosol]. Glucuronate transport in via proton symport Sulfinpyrazone Glucuronide, periplasmatic, no gene assigned.
- Sulfinpyrazone Sulfone Glucuronide [extracellular space] ⇌ Sulfinpyrazone Sulfone Glucuronide [periplasm]. Sulfinpyrazone Sulfone Glucuronide diffusion extracellular to periplasm, no gene assigned.
- proton [periplasm] + Sulfinpyrazone Sulfone Glucuronide [periplasm] → proton [cytosol] + Sulfinpyrazone Sulfone Glucuronide [cytosol]. Glucuronate transport in via proton symport Sulfinpyrazone Sulfone Glucuronide, periplasmatic, no gene assigned.
- Sulfinpyrazone Sulfone [cytosol] → Sulfinpyrazone Sulfone [periplasm]. beta-glucuronidase reaction product export Sulfinpyrazone Sulfone, periplasmatic, no gene assigned.
- Sulfinpyrazone Sulfone [extracellular space] ⇌ Sulfinpyrazone Sulfone [periplasm]. Sulfinpyrazone Sulfone diffusion extracellular to periplasm, no gene assigned.
- Sulfinpyrazone [cytosol] → Sulfinpyrazone [periplasm]. beta-glucuronidase reaction product export Sulfinpyrazone, periplasmatic, no gene assigned.
- Sulfinpyrazone [extracellular space] ⇌ Sulfinpyrazone [periplasm]. Sulfinpyrazone diffusion extracellular to periplasm, no gene assigned.
- Sitagliptin M3 (Ether Glucuronide Conjugate Of A Hydroxylated Derivative) [extracellular space] ⇌ Sitagliptin M3 (Ether Glucuronide Conjugate Of A Hydroxylated Derivative) [periplasm]. Sitagliptin M3 (Ether Glucuronide Conjugate Of A Hydroxylated Derivative) diffusion extracellular to periplasm, no gene assigned.
- proton [periplasm] + Sitagliptin M3 (Ether Glucuronide Conjugate Of A Hydroxylated Derivative) [periplasm] → proton [cytosol] + Sitagliptin M3 (Ether Glucuronide Conjugate Of A Hydroxylated Derivative) [cytosol]. Glucuronate transport in via proton symport Sitagliptin M3 (Ether Glucuronide Conjugate Of A Hydroxylated Derivative), periplasm... <Preview truncated at 128 characters>, no gene assigned.
- Sitagliptin M4 (N-Carbomyl Glucuronide Conjugate) [extracellular space] ⇌ Sitagliptin M4 (N-Carbomyl Glucuronide Conjugate) [periplasm]. Sitagliptin M4 (N-Carbomyl Glucuronide Conjugate) diffusion extracellular to periplasm, no gene assigned.
- proton [periplasm] + Sitagliptin M4 (N-Carbomyl Glucuronide Conjugate) [periplasm] → proton [cytosol] + Sitagliptin M4 (N-Carbomyl Glucuronide Conjugate) [cytosol]. Glucuronate transport in via proton symport Sitagliptin M4 (N-Carbomyl Glucuronide Conjugate), periplasmatic, no gene assigned.
- Sitagliptin [cytosol] → Sitagliptin [periplasm]. beta-glucuronidase reaction product export Sitagliptin, periplasmatic, no gene assigned.
- Sitagliptin [extracellular space] ⇌ Sitagliptin [periplasm]. Sitagliptin diffusion extracellular to periplasm, no gene assigned.
- Stachyose [extracellular space] ⇌ Stachyose [periplasm]. Stachyose diffusion extracellular to periplasm, no gene assigned.
- ATP [cytosol] + Water [cytosol] + Stachyose [periplasm] → ADP [cytosol] + proton [cytosol] + hydrogenphosphate [cytosol] + Stachyose [cytosol]. stachyose transport via ABC system (import), periplasmatic, no gene assigned.
- Sucrose [extracellular space] ⇌ Sucrose [periplasm]. Sucrose diffusion extracellular to periplasm, no gene assigned.
- Phosphoenolpyruvate [cytosol] + Sucrose [periplasm] → Pyruvate [cytosol] + Sucrose 6-phosphate [cytosol]. sucrose transport via PEP:Pyr PTS, periplasmatic, no gene assigned.
- sulfoacetate [extracellular space] ⇌ sulfoacetate [periplasm]. sulfoacetate diffusion extracellular to periplasm, no gene assigned.
- ATP [cytosol] + Water [cytosol] + sulfoacetate [periplasm] → ADP [cytosol] + proton [cytosol] + hydrogenphosphate [cytosol] + sulfoacetate [cytosol]. sulfoacetate transport via ABC system, periplasmatic, no gene assigned.
- S-4-Hydroxywarfarin Glucuronate [extracellular space] ⇌ S-4-Hydroxywarfarin Glucuronate [periplasm]. S-4-Hydroxywarfarin Glucuronate diffusion extracellular to periplasm, no gene assigned.
- S-4-Hydroxywarfarin Glucuronate [periplasm] + proton [periplasm] → S-4-Hydroxywarfarin Glucuronate [cytosol] + proton [cytosol]. Glucuronate transport in via proton symport S-4-Hydroxywarfarin Glucuronate, periplasmatic, no gene assigned.
- S-4-Hydroxywarfarin [cytosol] → S-4-Hydroxywarfarin [periplasm]. beta-glucuronidase reaction product export S-4-Hydroxywarfarin, periplasmatic, no gene assigned.
- S-4-Hydroxywarfarin [extracellular space] ⇌ S-4-Hydroxywarfarin [periplasm]. S-4-Hydroxywarfarin diffusion extracellular to periplasm, no gene assigned.
- S-6-Hydroxywarfarin Glucuronate [extracellular space] ⇌ S-6-Hydroxywarfarin Glucuronate [periplasm]. S-6-Hydroxywarfarin Glucuronate diffusion extracellular to periplasm, no gene assigned.
- S-6-Hydroxywarfarin Glucuronate [periplasm] + proton [periplasm] → S-6-Hydroxywarfarin Glucuronate [cytosol] + proton [cytosol]. Glucuronate transport in via proton symport S-6-Hydroxywarfarin Glucuronate, periplasmatic, no gene assigned.
- S-6-Hydroxywarfarin [cytosol] → S-6-Hydroxywarfarin [periplasm]. beta-glucuronidase reaction product export S-6-Hydroxywarfarin, periplasmatic, no gene assigned.
- S-6-Hydroxywarfarin [extracellular space] ⇌ S-6-Hydroxywarfarin [periplasm]. S-6-Hydroxywarfarin diffusion extracellular to periplasm, no gene assigned.
- D-Tagaturonate [extracellular space] ⇌ D-Tagaturonate [periplasm]. D-Tagaturonate diffusion extracellular to periplasm, no gene assigned.
- ATP [cytosol] + Water [cytosol] + D-Tagaturonate [periplasm] → ADP [cytosol] + proton [cytosol] + hydrogenphosphate [cytosol] + D-Tagaturonate [cytosol]. D-Tagaturonate transport via ABC system, periplasmatic, no gene assigned.
- N-(2-Methyl-3-Chlorophenyl)-Anthranilic Acid [extracellular space] ⇌ N-(2-Methyl-3-Chlorophenyl)-Anthranilic Acid [periplasm]. N-(2-Methyl-3-Chlorophenyl)-Anthranilic Acid diffusion extracellular to periplasm, no gene assigned.
- proton [periplasm] + N-(2-Methyl-3-Chlorophenyl)-Anthranilic Acid [periplasm] → proton [cytosol] + N-(2-Methyl-3-Chlorophenyl)-Anthranilic Acid [cytosol]. Glucuronate transport in via proton symport N-(2-Methyl-3-Chlorophenyl)-Anthranilic Acid, periplasmatic, no gene assigned.
- Taurine [extracellular space] ⇌ Taurine [periplasm]. Taurine diffusion extracellular to periplasm, no gene assigned.
- ATP [cytosol] + Water [cytosol] + Taurine [periplasm] → ADP [cytosol] + proton [cytosol] + hydrogenphosphate [cytosol] + Taurine [cytosol]. taurine transport via ABC system, periplasmatic (EC 3.6.3.36), no gene assigned.
- taurocholate [extracellular space] ⇌ taurocholate [periplasm]. Taurocholate diffusion extracellular to periplasm, no gene assigned.
- taurochenodeoxycholate [extracellular space] ⇌ taurochenodeoxycholate [periplasm]. taurochenodeoxycholate diffusion extracellular to periplasm, no gene assigned.
- Taurodeoxycholic acid [extracellular space] ⇌ Taurodeoxycholic acid [periplasm]. Taurodeoxycholic acid diffusion extracellular to periplasm, no gene assigned.
- Troglitazone Glucuronide [extracellular space] ⇌ Troglitazone Glucuronide [periplasm]. Troglitazone Glucuronide diffusion extracellular to periplasm, no gene assigned.
- proton [periplasm] + Troglitazone Glucuronide [periplasm] → proton [cytosol] + Troglitazone Glucuronide [cytosol]. Glucuronate transport in via proton symport Troglitazone Glucuronide, periplasmatic, no gene assigned.
- Troglitazone [cytosol] → Troglitazone [periplasm]. beta-glucuronidase reaction product export Troglitazone, periplasmatic, no gene assigned.
- Troglitazone [extracellular space] ⇌ Troglitazone [periplasm]. Troglitazone diffusion extracellular to periplasm, no gene assigned.
- 5,6,7,8-Tetrahydrofolate [cytosol] → 5,6,7,8-Tetrahydrofolate [periplasm]. Tetrahydrofolate secretion, periplasmatic, no gene assigned.
- 5,6,7,8-Tetrahydrofolate [extracellular space] ⇌ 5,6,7,8-Tetrahydrofolate [periplasm]. 5,6,7,8-Tetrahydrofolate diffusion extracellular to periplasm, no gene assigned.
- Thiamin [extracellular space] ⇌ Thiamin [periplasm]. Thiamin diffusion extracellular to periplasm, no gene assigned.
- ATP [cytosol] + Water [cytosol] + Thiamin [periplasm] → ADP [cytosol] + proton [cytosol] + hydrogenphosphate [cytosol] + Thiamin [cytosol]. thiamine transport via ABC system, periplasmatic, no gene assigned.
- Thiamin [cytosol] → Thiamin [periplasm]. Thiamine export via diffusion, periplasmatic, no gene assigned.
- L-threonine [extracellular space] ⇌ L-threonine [periplasm]. L-threonine diffusion extracellular to periplasm, no gene assigned.
- proton [periplasm] + L-threonine [periplasm] ⇌ proton [cytosol] + L-threonine [cytosol]. L-threonine reversible transport via proton symport, periplasmatic, no gene assigned.
- thiomethyl-sulphoxide-conjugate-acetaminophen [cytosol] → thiomethyl-sulphoxide-conjugate-acetaminophen [periplasm]. beta-glucuronidase reaction product export thiomethyl-sulphoxide-conjugate-acetaminophen, periplasmatic, no gene assigned.
- thiomethyl-sulphoxide-conjugate-acetaminophen [extracellular space] ⇌ thiomethyl-sulphoxide-conjugate-acetaminophen [periplasm]. thiomethyl-sulphoxide-conjugate-acetaminophen diffusion extracellular to periplasm, no gene assigned.
- Thymidine [extracellular space] ⇌ Thymidine [periplasm]. Thymidine diffusion extracellular to periplasm, no gene assigned.
- proton [periplasm] + Thymidine [periplasm] ⇌ proton [cytosol] + Thymidine [cytosol]. Thymidine Transport in via Proton Symport Reversible, periplasmatic, no gene assigned.
- Tolfenamic Acid 1A [cytosol] → Tolfenamic Acid 1A [periplasm]. beta-glucuronidase reaction product export Tolfenamic Acid 1A, periplasmatic, no gene assigned.
- Tolfenamic Acid 1A [extracellular space] ⇌ Tolfenamic Acid 1A [periplasm]. Tolfenamic Acid 1A diffusion extracellular to periplasm, no gene assigned.
- Tolfenamic Acid 1B [cytosol] → Tolfenamic Acid 1B [periplasm]. beta-glucuronidase reaction product export Tolfenamic Acid 1B, periplasmatic, no gene assigned.
- Tolfenamic Acid 1B [extracellular space] ⇌ Tolfenamic Acid 1B [periplasm]. Tolfenamic Acid 1B diffusion extracellular to periplasm, no gene assigned.
- Tolfenamic Acid 1X [cytosol] → Tolfenamic Acid 1X [periplasm]. beta-glucuronidase reaction product export Tolfenamic Acid 1X, periplasmatic, no gene assigned.
- Tolfenamic Acid 1X [extracellular space] ⇌ Tolfenamic Acid 1X [periplasm]. Tolfenamic Acid 1X diffusion extracellular to periplasm, no gene assigned.
- Tolfenamic Acid 2A [cytosol] → Tolfenamic Acid 2A [periplasm]. beta-glucuronidase reaction product export Tolfenamic Acid 2A, periplasmatic, no gene assigned.
- Tolfenamic Acid 2A [extracellular space] ⇌ Tolfenamic Acid 2A [periplasm]. Tolfenamic Acid 2A diffusion extracellular to periplasm, no gene assigned.
- Tolfenamic Acid 2 [cytosol] → Tolfenamic Acid 2 [periplasm]. beta-glucuronidase reaction product export Tolfenamic Acid 2, periplasmatic, no gene assigned.
- Tolfenamic Acid 2 [extracellular space] ⇌ Tolfenamic Acid 2 [periplasm]. Tolfenamic Acid 2 diffusion extracellular to periplasm, no gene assigned.
- Tolfenamic Acid 3 [cytosol] → Tolfenamic Acid 3 [periplasm]. beta-glucuronidase reaction product export Tolfenamic Acid 3, periplasmatic, no gene assigned.
- Tolfenamic Acid 3 [extracellular space] ⇌ Tolfenamic Acid 3 [periplasm]. Tolfenamic Acid 3 diffusion extracellular to periplasm, no gene assigned.
- Tolfenamic Acid 4 [cytosol] → Tolfenamic Acid 4 [periplasm]. beta-glucuronidase reaction product export Tolfenamic Acid 4, periplasmatic, no gene assigned.
- Tolfenamic Acid 4 [extracellular space] ⇌ Tolfenamic Acid 4 [periplasm]. Tolfenamic Acid 4 diffusion extracellular to periplasm, no gene assigned.
- N-(2-Hydroxymethyl-3-Chlorophenyl)-Anthranilic Acid [extracellular space] ⇌ N-(2-Hydroxymethyl-3-Chlorophenyl)-Anthranilic Acid [periplasm]. N-(2-Hydroxymethyl-3-Chlorophenyl)-Anthranilic Acid  diffusion extracellular to periplasm, no gene assigned.
- proton [periplasm] + N-(2-Hydroxymethyl-3-Chlorophenyl)-Anthranilic Acid [periplasm] → proton [cytosol] + N-(2-Hydroxymethyl-3-Chlorophenyl)-Anthranilic Acid [cytosol]. Glucuronate transport in via proton symport N-(2-Hydroxymethyl-3-Chlorophenyl)-Anthranilic Acid, periplasmatic, no gene assigned.
- N-(2-Hydroxymethyl-3-Chloro-4-Hydroxyphenyl)-Anthranilic Acid [extracellular space] ⇌ N-(2-Hydroxymethyl-3-Chloro-4-Hydroxyphenyl)-Anthranilic Acid [periplasm]. N-(2-Hydroxymethyl-3-Chloro-4-Hydroxyphenyl)-Anthranilic Acid  diffusion extracellular to periplasm, no gene assigned.
- proton [periplasm] + N-(2-Hydroxymethyl-3-Chloro-4-Hydroxyphenyl)-Anthranilic Acid [periplasm] → proton [cytosol] + N-(2-Hydroxymethyl-3-Chloro-4-Hydroxyphenyl)-Anthranilic Acid [cytosol]. Glucuronate transport in via proton symport N-(2-Hydroxymethyl-3-Chloro-4-Hydroxyphenyl)-Anthranilic Acid, periplasmatic, no gene assigned.
- N-(2-Formyl-3-Chlorophenyl) Anthranilic Acid [extracellular space] ⇌ N-(2-Formyl-3-Chlorophenyl) Anthranilic Acid [periplasm]. N-(2-Formyl-3-Chlorophenyl) Anthranilic Acid  diffusion extracellular to periplasm, no gene assigned.
- proton [periplasm] + N-(2-Formyl-3-Chlorophenyl) Anthranilic Acid [periplasm] → proton [cytosol] + N-(2-Formyl-3-Chlorophenyl) Anthranilic Acid [cytosol]. Glucuronate transport in via proton symport N-(2-Formyl-3-Chlorophenyl) Anthranilic Acid, periplasmatic, no gene assigned.
- Tolfenamic Acid M4A [extracellular space] ⇌ Tolfenamic Acid M4A [periplasm]. Tolfenamic Acid M4A diffusion extracellular to periplasm, no gene assigned.
- proton [periplasm] + Tolfenamic Acid M4A [periplasm] → proton [cytosol] + Tolfenamic Acid M4A [cytosol]. Glucuronate transport in via proton symport Tolfenamic Acid M4A, periplasmatic, no gene assigned.
- N-(2-Methyl-3- Chloro-4-Hydroxyphenyl)-Anthranilic Acid [extracellular space] ⇌ N-(2-Methyl-3- Chloro-4-Hydroxyphenyl)-Anthranilic Acid [periplasm]. N-(2-Methyl-3- Chloro-4-Hydroxyphenyl)-Anthranilic Acid  diffusion extracellular to periplasm, no gene assigned.
- proton [periplasm] + N-(2-Methyl-3- Chloro-4-Hydroxyphenyl)-Anthranilic Acid [periplasm] → proton [cytosol] + N-(2-Methyl-3- Chloro-4-Hydroxyphenyl)-Anthranilic Acid [cytosol]. Glucuronate transport in via proton symport N-(2-Methyl-3- Chloro-4-Hydroxyphenyl)-Anthranilic Acid, periplasmatic, no gene assigned.
- Tolfenamic Acid M5A [extracellular space] ⇌ Tolfenamic Acid M5A [periplasm]. Tolfenamic Acid M5A diffusion extracellular to periplasm, no gene assigned.
- proton [periplasm] + Tolfenamic Acid M5A [periplasm] → proton [cytosol] + Tolfenamic Acid M5A [cytosol]. Glucuronate transport in via proton symport Tolfenamic Acid M5A, periplasmatic, no gene assigned.
- Tolfenamic Acid M5B [extracellular space] ⇌ Tolfenamic Acid M5B [periplasm]. Tolfenamic Acid M5B diffusion extracellular to periplasm, no gene assigned.
- proton [periplasm] + Tolfenamic Acid M5B [periplasm] → proton [cytosol] + Tolfenamic Acid M5B [cytosol]. Glucuronate transport in via proton symport Tolfenamic Acid M5B, periplasmatic, no gene assigned.
- N-(2-Methyl-3-Chloro-5-Hydroxyphenyl)-Anthranilic Acid [extracellular space] ⇌ N-(2-Methyl-3-Chloro-5-Hydroxyphenyl)-Anthranilic Acid [periplasm]. N-(2-Methyl-3-Chloro-5-Hydroxyphenyl)-Anthranilic Acid  diffusion extracellular to periplasm, no gene assigned.
- proton [periplasm] + N-(2-Methyl-3-Chloro-5-Hydroxyphenyl)-Anthranilic Acid [periplasm] → proton [cytosol] + N-(2-Methyl-3-Chloro-5-Hydroxyphenyl)-Anthranilic Acid [cytosol]. Glucuronate transport in via proton symport N-(2-Methyl-3-Chloro-5-Hydroxyphenyl)-Anthranilic Acid, periplasmatic, no gene assigned.
- N-(2-Methyl-3-Chloro-5-Hydroxyphenyl)-Anthranilic Acid [cytosol] → N-(2-Methyl-3-Chloro-5-Hydroxyphenyl)-Anthranilic Acid [periplasm]. beta-glucuronidase reaction product export N-(2-Methyl-3-Chloro-5-Hydroxyphenyl)-Anthranilic Acid, periplasmatic, no gene assigned.
- N-(2-Carboxy-3-Chlorophenyl)-Anthranilic Acid [extracellular space] ⇌ N-(2-Carboxy-3-Chlorophenyl)-Anthranilic Acid [periplasm]. N-(2-Carboxy-3-Chlorophenyl)-Anthranilic Acid  diffusion extracellular to periplasm, no gene assigned.
- proton [periplasm] + N-(2-Carboxy-3-Chlorophenyl)-Anthranilic Acid [periplasm] → proton [cytosol] + N-(2-Carboxy-3-Chlorophenyl)-Anthranilic Acid [cytosol]. Glucuronate transport in via proton symport N-(2-Carboxy-3-Chlorophenyl)-Anthranilic Acid, periplasmatic, no gene assigned.
- N-(2-Methyl-3-Chloro-4-Metoxyphenyl)-Anthranilic Acid [extracellular space] ⇌ N-(2-Methyl-3-Chloro-4-Metoxyphenyl)-Anthranilic Acid [periplasm]. N-(2-Methyl-3-Chloro-4-Metoxyphenyl)-Anthranilic Acid  diffusion extracellular to periplasm, no gene assigned.
- proton [periplasm] + N-(2-Methyl-3-Chloro-4-Metoxyphenyl)-Anthranilic Acid [periplasm] → proton [cytosol] + N-(2-Methyl-3-Chloro-4-Metoxyphenyl)-Anthranilic Acid [cytosol]. Glucuronate transport in via proton symport N-(2-Methyl-3-Chloro-4-Metoxyphenyl)-Anthranilic Acid, periplasmatic, no gene assigned.
- Tolfenamic Acid [cytosol] → Tolfenamic Acid [periplasm]. beta-glucuronidase reaction product export Tolfenamic Acid, periplasmatic, no gene assigned.
- Tolfenamic Acid [extracellular space] ⇌ Tolfenamic Acid [periplasm]. Tolfenamic Acid diffusion extracellular to periplasm, no gene assigned.
- Telmisartan Glucuronide [extracellular space] ⇌ Telmisartan Glucuronide [periplasm]. Telmisartan Glucuronide diffusion extracellular to periplasm, no gene assigned.
- proton [periplasm] + Telmisartan Glucuronide [periplasm] → proton [cytosol] + Telmisartan Glucuronide [cytosol]. Glucuronate transport in via proton symport Telmisartan Glucuronide, periplasmatic, no gene assigned.
- Telmisartan [cytosol] → Telmisartan [periplasm]. beta-glucuronidase reaction product export Telmisartan, periplasmatic, no gene assigned.
- Telmisartan [extracellular space] ⇌ Telmisartan [periplasm]. Telmisartan diffusion extracellular to periplasm, no gene assigned.
- thiomethyl-conjugate-acetaminophen [cytosol] → thiomethyl-conjugate-acetaminophen [periplasm]. beta-glucuronidase reaction product export thiomethyl-conjugate-acetaminophen, periplasmatic, no gene assigned.
- thiomethyl-conjugate-acetaminophen [extracellular space] ⇌ thiomethyl-conjugate-acetaminophen [periplasm]. thiomethyl-conjugate-acetaminophen diffusion extracellular to periplasm, no gene assigned.
- Trimethylamine N-oxide [extracellular space] ⇌ Trimethylamine N-oxide [periplasm]. Trimethylamine N-oxide diffusion extracellular to periplasm, no gene assigned.
- trimethylamine [extracellular space] ⇌ trimethylamine [periplasm]. trimethylamine diffusion extracellular to periplasm, no gene assigned.
- Tolcapone N-Acetyl Amino Glucuronide [extracellular space] ⇌ Tolcapone N-Acetyl Amino Glucuronide [periplasm]. Tolcapone N-Acetyl Amino Glucuronide diffusion extracellular to periplasm, no gene assigned.
- proton [periplasm] + Tolcapone N-Acetyl Amino Glucuronide [periplasm] → proton [cytosol] + Tolcapone N-Acetyl Amino Glucuronide [cytosol]. Glucuronate transport in via proton symport Tolcapone N-Acetyl Amino Glucuronide, periplasmatic, no gene assigned.
- Tolcapone N-Acetyl Amino Metabolite [cytosol] → Tolcapone N-Acetyl Amino Metabolite [periplasm]. beta-glucuronidase reaction product export Tolcapone N-Acetyl Amino Metabolite, periplasmatic, no gene assigned.
- Tolcapone N-Acetyl Amino Metabolite [extracellular space] ⇌ Tolcapone N-Acetyl Amino Metabolite [periplasm]. Tolcapone N-Acetyl Amino Metabolite diffusion extracellular to periplasm, no gene assigned.
- Tolcapone Amine Glucuronide [extracellular space] ⇌ Tolcapone Amine Glucuronide [periplasm]. Tolcapone Amine Glucuronide diffusion extracellular to periplasm, no gene assigned.
- proton [periplasm] + Tolcapone Amine Glucuronide [periplasm] → proton [cytosol] + Tolcapone Amine Glucuronide [cytosol]. Glucuronate transport in via proton symport Tolcapone Amine Glucuronide, periplasmatic, no gene assigned.
- Tolcapone Amine Derivative [cytosol] → Tolcapone Amine Derivative [periplasm]. beta-glucuronidase reaction product export Tolcapone Amine Derivative, periplasmatic, no gene assigned.
- Tolcapone Amine Derivative [extracellular space] ⇌ Tolcapone Amine Derivative [periplasm]. Tolcapone Amine Derivative diffusion extracellular to periplasm, no gene assigned.
- Tolcapone 3-Beta-D-Glucuronide [extracellular space] ⇌ Tolcapone 3-Beta-D-Glucuronide [periplasm]. Tolcapone 3-Beta-D-Glucuronide diffusion extracellular to periplasm, no gene assigned.
- proton [periplasm] + Tolcapone 3-Beta-D-Glucuronide [periplasm] → proton [cytosol] + Tolcapone 3-Beta-D-Glucuronide [cytosol]. Glucuronate transport in via proton symport Tolcapone 3-Beta-D-Glucuronide, periplasmatic, no gene assigned.
- Tolcapone [cytosol] → Tolcapone [periplasm]. beta-glucuronidase reaction product export Tolcapone?Ñ?è, periplasmatic, no gene assigned.
- Tolcapone [extracellular space] ⇌ Tolcapone [periplasm]. Tolcapone?Ñ?è diffusion extracellular to periplasm, no gene assigned.
- Tempol Hydroxylamine [cytosol] → Tempol Hydroxylamine [periplasm]. beta-glucuronidase reaction product export Tempol Hydroxylamine, periplasmatic, no gene assigned.
- Tempol Hydroxylamine [extracellular space] ⇌ Tempol Hydroxylamine [periplasm]. Tempol Hydroxylamine diffusion extracellular to periplasm, no gene assigned.
- Tempol 1-O-Glucuronide And 4-O-Glucoside [extracellular space] ⇌ Tempol 1-O-Glucuronide And 4-O-Glucoside [periplasm]. Tempol 1-O-Glucuronide And 4-O-Glucoside diffusion extracellular to periplasm, no gene assigned.
- proton [periplasm] + Tempol 1-O-Glucuronide And 4-O-Glucoside [periplasm] → proton [cytosol] + Tempol 1-O-Glucuronide And 4-O-Glucoside [cytosol]. Glucuronate transport in via proton symport Tempol 1-O-Glucuronide And 4-O-Glucoside, periplasmatic, no gene assigned.
- Tempol 4-O-Glucuronide [extracellular space] ⇌ Tempol 4-O-Glucuronide [periplasm]. Tempol 4-O-Glucuronide diffusion extracellular to periplasm, no gene assigned.
- proton [periplasm] + Tempol 4-O-Glucuronide [periplasm] → proton [cytosol] + Tempol 4-O-Glucuronide [cytosol]. Glucuronate transport in via proton symport Tempol 4-O-Glucuronide, periplasmatic, no gene assigned.
- Tempol 4-O-Glucoside [cytosol] → Tempol 4-O-Glucoside [periplasm]. beta-glucuronidase reaction product export Tempol 4-O-Glucoside, periplasmatic, no gene assigned.
- Tempol 4-O-Glucoside [extracellular space] ⇌ Tempol 4-O-Glucoside [periplasm]. Tempol 4-O-Glucoside diffusion extracellular to periplasm, no gene assigned.
- Trehalose [extracellular space] ⇌ Trehalose [periplasm]. Trehalose diffusion extracellular to periplasm, no gene assigned.
- Phosphoenolpyruvate [cytosol] + Trehalose [periplasm] → Pyruvate [cytosol] + alpha,alpha-Trehalose 6-phosphate [cytosol]. trehalose transport via PEP:Pyr PTS, periplasmatic (EC 2.7.1.69), no gene assigned.
- L-tryptophan [extracellular space] ⇌ L-tryptophan [periplasm]. L-tryptophan diffusion extracellular to periplasm, no gene assigned.
- proton [periplasm] + L-tryptophan [periplasm] ⇌ proton [cytosol] + L-tryptophan [cytosol]. L-tryptophan reversible transport via proton symport, periplasmatic, no gene assigned.
- thiomethyl-sulphoxide-acetaminophen-glucuronide [extracellular space] ⇌ thiomethyl-sulphoxide-acetaminophen-glucuronide [periplasm]. thiomethyl-sulphoxide-acetaminophen-glucuronide diffusion extracellular to periplasm, no gene assigned.
- proton [periplasm] + thiomethyl-sulphoxide-acetaminophen-glucuronide [periplasm] → proton [cytosol] + thiomethyl-sulphoxide-acetaminophen-glucuronide [cytosol]. Glucuronate transport in via proton symport thiomethyl-sulphoxide-acetaminophen-glucuronide, periplasmatic, no gene assigned.
- thiosulfate(2-) [extracellular space] ⇌ thiosulfate(2-) [periplasm]. thiosulfate(2-) diffusion extracellular to periplasm, no gene assigned.
- ATP [cytosol] + Water [cytosol] + thiosulfate(2-) [periplasm] → ADP [cytosol] + proton [cytosol] + hydrogenphosphate [cytosol] + thiosulfate(2-) [cytosol]. thiosulfate transport via ABC system, periplasmatic (EC 3.6.3.25), no gene assigned.
- tetradecanoate (n-C14:0) [extracellular space] ⇌ tetradecanoate (n-C14:0) [periplasm]. tetradecanoate (n-C14:0) diffusion extracellular to periplasm, no gene assigned.
- proton [periplasm] + tetradecanoate (n-C14:0) [periplasm] → proton [cytosol] + tetradecanoate (n-C14:0) [cytosol]. Tetradecanoate transport via proton symport, periplasmatic, no gene assigned.
- L-tyrosine [extracellular space] ⇌ L-tyrosine [periplasm]. L-tyrosine diffusion extracellular to periplasm, no gene assigned.
- proton [periplasm] + L-tyrosine [periplasm] ⇌ proton [cytosol] + L-tyrosine [cytosol]. L-tyrosine reversible transport via proton symport, periplasmatic, no gene assigned.
- uracil [extracellular space] ⇌ uracil [periplasm]. uracil diffusion extracellular to periplasm, no gene assigned.
- proton [periplasm] + uracil [periplasm] → proton [cytosol] + uracil [cytosol]. uracil transport in via proton symport, periplasmatic, no gene assigned.
- Uridine [extracellular space] ⇌ Uridine [periplasm]. Uridine diffusion extracellular to periplasm, no gene assigned.
- proton [periplasm] + Uridine [periplasm] ⇌ proton [cytosol] + Uridine [cytosol]. Uridine Transport in via Proton Symport Reversible, periplasmatic, no gene assigned.
- L-valine [extracellular space] ⇌ L-valine [periplasm]. L-valine diffusion extracellular to periplasm, no gene assigned.
- ATP [cytosol] + Water [cytosol] + L-valine [periplasm] → ADP [cytosol] + proton [cytosol] + hydrogenphosphate [cytosol] + L-valine [cytosol]. L-valine transport via ABC system, periplasmatic, no gene assigned.
- proton [periplasm] + L-valine [periplasm] ⇌ proton [cytosol] + L-valine [cytosol]. L-valine reversible transport via proton symport, periplasmatic, no gene assigned.
- Xanthine [extracellular space] ⇌ Xanthine [periplasm]. Xanthine diffusion extracellular to periplasm, no gene assigned.
- proton [periplasm] + Xanthine [periplasm] → proton [cytosol] + Xanthine [cytosol]. xanthine transport in via proton symport, periplasmatic, no gene assigned.
- xanthosine [extracellular space] ⇌ xanthosine [periplasm]. xanthosine diffusion extracellular to periplasm, no gene assigned.
- proton [periplasm] + xanthosine [periplasm] ⇌ proton [cytosol] + xanthosine [cytosol]. Xanthosine transport via proton symport (periplasm), periplasmatic, no gene assigned.
- aldehydo-D-xylose [extracellular space] ⇌ aldehydo-D-xylose [periplasm]. aldehydo-D-xylose diffusion extracellular to periplasm, no gene assigned.
- ATP [cytosol] + Water [cytosol] + aldehydo-D-xylose [periplasm] → ADP [cytosol] + proton [cytosol] + hydrogenphosphate [cytosol] + aldehydo-D-xylose [cytosol]. D-xylose transport via ABC system, periplasmatic, no gene assigned.
- aldehydo-D-xylose [periplasm] ⇌ aldehydo-D-xylose [cytosol]. D-Xylose Reversible Transport, periplasmatic, no gene assigned.
- Zinc [extracellular space] ⇌ Zinc [periplasm]. Zinc diffusion extracellular to periplasm, no gene assigned.
- ATP [cytosol] + Water [cytosol] + Zinc [periplasm] → ADP [cytosol] + proton [cytosol] + hydrogenphosphate [cytosol] + Zinc [cytosol]. zinc transport via ABC system, periplasmatic (EC 3.6.3.5), no gene assigned.